Ether lipid metabolism in Mycobacterium sp. (strain MCS)
Subsystem of Path2Models BMID000000140704, a genome-scale metabolic model of Mycobacterium sp. (strain MCS). It holds 1 reaction and 1 gene.
The model assigns no subsystems; reactions are grouped by the KEGG pathway of their KEGG reaction, so a group may be only a fragment of its pathway. Arrows are two-way because the pipeline did not curate directions.

1. 1-Acyl-glycerone-3-phosphate:long-chain-alcohol O-3-phospho-2-oxopropanyltransferase, EC 2.5.1.26
   1-acylglycerone 3-phosphate + fatty alcohol ⇌ Long-chain acid anion + O-alkylglycerone phosphate  (intracellular)
   Genes: Mmcs_3374
   KEGG R04311